Path2Models BMID000000140896: Butanoate metabolism
Organism: Streptococcus pneumoniae serotype A19 (strain TCH8431)
10 reactions and 17 genes.
The model assigns no subsystems; reactions are grouped by the KEGG pathway of their KEGG reaction, so a group may be only a fragment of its pathway. Arrows are two-way because the pipeline did not curate directions.

reaction | equation | compartment | EC | gene rule | PMID
MNXR5687_i: butanal:NAD+ oxidoreductase (CoA-acylating) | H(+) + NADH(2-) + butanoyl-CoA <=> butanal + CoA + NAD(+) | intracellular | 1.2.1.10, 1.2.1.57 | HMPREF0837_10020 | -
MNXR5472_i: R03545 | H(+) + butanal + NADPH <=> butan-1-ol + NADP(+) | intracellular | 1.1.1.- | - | -
MNXR6304_i: butanal:NADP+ oxidoreductase (CoA-acylating) | H(+) + butanoyl-CoA + NADPH <=> butanal + CoA + NADP(+) | intracellular | 1.2.1.10, 1.2.1.57 | MetaCyc_GH2H_21_MONOMER | -
MNXR1863_i: (S)-3-Hydroxybutanoyl-CoA hydro-lyase | H2O + crotonoyl-CoA(4-) <=> (S)-3-hydroxybutanoyl-CoA(4-) | intracellular | 4.2.1.-, 4.2.1.116, 4.2.1.17, 4.2.1.55 | - | -
MNXR2982_i: acetyl-CoA:acetoacetyl-CoA C-acetyltransferase (thioester-hydrolysing, carboxymethyl-forming) | H(+) + CoA + (3S)-3-hydroxy-3-methylglutaryl-CoA(5-) <=> acetoacetyl-CoA(4-) + H2O + acetyl-CoA(4-) | intracellular | 2.3.3.10, 4.1.3.5 | HMPREF0837_11970 | -
MNXR4175_i: Acetyl-CoA:formate C-acetyltransferase | CoA + pyruvate <=> acetyl-CoA(4-) + formate | intracellular | 1.97.1.4, 2.3.1.54 | HMPREF0837_10567 or HMPREF0837_10754 or HMPREF0837_11331 or HMPREF0837_11332 or HMPREF0837_11333 or HMPREF0837_11334 or MetaCyc_GH2H_597_MONOMER or MetaCyc_GH2H_785_MONOMER | -
MNXR56605_i: pyruvate:ferredoxin 2-oxidoreductase (CoA-acetylating) | H(+) + CO(2) + reduced ferredoxin + acetyl-CoA(4-) <=> CoA + oxidized ferredoxin + pyruvate | intracellular | 1.2.7.-, 1.2.7.1 | HMPREF0837_10567 or HMPREF0837_10754 or HMPREF0837_11331 or HMPREF0837_11332 or HMPREF0837_11333 or HMPREF0837_11334 | -
MNXR392_i: pyruvate:pyruvate acetaldehydetransferase (decarboxylating) | H(+) + 2 pyruvate <=> CO(2) + 2-acetyllactate | intracellular | 2.2.1.6, 4.1.3.18 | HMPREF0837_10737 or HMPREF0837_10738 or MetaCyc_GH2H_768_MONOMER or MetaCyc_GH2H_769_MONOMER | -
MNXR391_i: 2-Acetolactate carboxy-lyase | H(+) + 2-acetyllactate <=> CO(2) + (R)-acetoin | intracellular | 4.1.1.5 | HMPREF0837_11155 or MetaCyc_GH2H_1187_MONOMER | -
MNXR2984_i: (S)-3-hydroxy-3-methylglutaryl-CoA acetoacetate-lyase (acetyl-CoA-forming) | acetoacetate + acetyl-CoA(4-) <=> (3S)-3-hydroxy-3-methylglutaryl-CoA(5-) | intracellular | 4.1.3.4 | - | -

Genes: HMPREF0837_11970, HMPREF0837_10737, HMPREF0837_10738, MetaCyc_GH2H_768_MONOMER, MetaCyc_GH2H_769_MONOMER, HMPREF0837_10567, HMPREF0837_10754, HMPREF0837_11331, HMPREF0837_11332, HMPREF0837_11333, HMPREF0837_11334, MetaCyc_GH2H_597_MONOMER, MetaCyc_GH2H_785_MONOMER, HMPREF0837_10020, HMPREF0837_11155, MetaCyc_GH2H_1187_MONOMER, MetaCyc_GH2H_21_MONOMER